Pathway: Metabolic pathways - Levilactobacillus brevis KB290 (part 1 of 2)
KEGG pathway lbk01100
Organism: Levilactobacillus brevis KB290 (Prokaryotes > Bacteria > Bacilli > Levilactobacillus)
The steps and any description are KEGG's general ones. This genome's genes are matched to them by orthology.
Only part of this genome's gene assignments is listed here.
Class: Pathway map

Fatty acid biosynthesis, elongation (module M00083, complete in this genome)
(1) Acetyl-[acyl-carrier protein] + Malonyl-[acyl-carrier protein] <=> Acetoacetyl-[acp]. Reaction R04355.
(2) Acetoacetyl-[acp] <=> (3R)-3-Hydroxybutanoyl-[acyl-carrier protein]. Reaction R04533.
(3) (3R)-3-Hydroxybutanoyl-[acyl-carrier protein] <=> But-2-enoyl-[acyl-carrier protein]. Reaction R04428.
(4) But-2-enoyl-[acyl-carrier protein] <=> Butyryl-[acp]. Butyryl-[acp] + NAD+ <=> But-2-enoyl-[acyl-carrier protein] + NADH + H+ (R04429, EC 1.3.1.9). Catalysed by enoyl-[acyl-carrier protein] reductase I: LVISKB_1046; enoyl-[acyl-carrier protein] reductase / trans-2-enoyl-CoA reductase (NAD+): LVISKB_0252. Alternatively: Butyryl-[acp] + NADP+ <=> But-2-enoyl-[acyl-carrier protein] + NADPH + H+ (R04430, EC 1.3.1.10). Catalysed by enoyl-[acyl-carrier protein] reductase I: LVISKB_1046.
(5) Butyryl-[acp] + Malonyl-[acyl-carrier protein] <=> 3-Oxohexanoyl-[acp]. Reaction R04952.
(6) 3-Oxohexanoyl-[acp] <=> (3R)-3-Hydroxyhexanoyl-[acyl-carrier protein]. Reaction R04953.
(7) (3R)-3-Hydroxyhexanoyl-[acyl-carrier protein] <=> trans-Hex-2-enoyl-[acp]. Reaction R04954.
(8) trans-Hex-2-enoyl-[acp] <=> Hexanoyl-[acp]. Hexanoyl-[acp] + NAD+ <=> trans-Hex-2-enoyl-[acp] + NADH + H+ (R04955, EC 1.3.1.9). Catalysed by enoyl-[acyl-carrier protein] reductase I: LVISKB_1046; enoyl-[acyl-carrier protein] reductase / trans-2-enoyl-CoA reductase (NAD+): LVISKB_0252. Alternatively: Hexanoyl-[acp] + NADP+ <=> trans-Hex-2-enoyl-[acp] + NADPH + H+ (R04956, EC 1.3.1.10). Catalysed by enoyl-[acyl-carrier protein] reductase I: LVISKB_1046.
(9) Hexanoyl-[acp] + Malonyl-[acyl-carrier protein] <=> 3-Oxooctanoyl-[acp]. Reaction R04957.
(10) 3-Oxooctanoyl-[acp] <=> (3R)-3-Hydroxyoctanoyl-[acyl-carrier protein]. Reaction R04536.
(11) (3R)-3-Hydroxyoctanoyl-[acyl-carrier protein] <=> trans-Oct-2-enoyl-[acp]. Reaction R04537.
(12) trans-Oct-2-enoyl-[acp] <=> Octanoyl-[acp]. Octanoyl-[acp] + NAD+ <=> trans-Oct-2-enoyl-[acp] + NADH + H+ (R04958, EC 1.3.1.9). Catalysed by enoyl-[acyl-carrier protein] reductase I: LVISKB_1046; enoyl-[acyl-carrier protein] reductase / trans-2-enoyl-CoA reductase (NAD+): LVISKB_0252. Alternatively: Octanoyl-[acp] + NADP+ <=> trans-Oct-2-enoyl-[acp] + NADPH + H+ (R04959, EC 1.3.1.10). Catalysed by enoyl-[acyl-carrier protein] reductase I: LVISKB_1046.
(13) Octanoyl-[acp] + Malonyl-[acyl-carrier protein] <=> 3-Oxodecanoyl-[acp]. Reaction R04960.
(14) 3-Oxodecanoyl-[acp] <=> (3R)-3-Hydroxydecanoyl-[acyl-carrier protein]. Reaction R04534.
(15) (3R)-3-Hydroxydecanoyl-[acyl-carrier protein] <=> trans-Dec-2-enoyl-[acp]. Reaction R04535.
(16) trans-Dec-2-enoyl-[acp] <=> Decanoyl-[acp]. Decanoyl-[acp] + NAD+ <=> trans-Dec-2-enoyl-[acp] + NADH + H+ (R04961, EC 1.3.1.9). Catalysed by enoyl-[acyl-carrier protein] reductase I: LVISKB_1046; enoyl-[acyl-carrier protein] reductase / trans-2-enoyl-CoA reductase (NAD+): LVISKB_0252. Alternatively: Decanoyl-[acp] + NADP+ <=> trans-Dec-2-enoyl-[acp] + NADPH + H+ (R04962, EC 1.3.1.10). Catalysed by enoyl-[acyl-carrier protein] reductase I: LVISKB_1046.
(17) Decanoyl-[acp] + Malonyl-[acyl-carrier protein] <=> 3-Oxododecanoyl-[acp]. Reaction R04963.
(18) 3-Oxododecanoyl-[acp] <=> (3R)-3-Hydroxydodecanoyl-[acyl-carrier protein]. Reaction R04964.
(19) (3R)-3-Hydroxydodecanoyl-[acyl-carrier protein] <=> trans-Dodec-2-enoyl-[acp]. Reaction R04965.
(20) trans-Dodec-2-enoyl-[acp] <=> Dodecanoyl-[acyl-carrier protein]. Dodecanoyl-[acyl-carrier protein] + NAD+ <=> trans-Dodec-2-enoyl-[acp] + NADH + H+ (R04724, EC 1.3.1.9). Catalysed by enoyl-[acyl-carrier protein] reductase I: LVISKB_1046; enoyl-[acyl-carrier protein] reductase / trans-2-enoyl-CoA reductase (NAD+): LVISKB_0252. Alternatively: Dodecanoyl-[acyl-carrier protein] + NADP+ <=> trans-Dodec-2-enoyl-[acp] + NADPH + H+ (R04725, EC 1.3.1.10). Catalysed by enoyl-[acyl-carrier protein] reductase I: LVISKB_1046.
(21) Dodecanoyl-[acyl-carrier protein] + Malonyl-[acyl-carrier protein] <=> 3-Oxotetradecanoyl-[acp]. Reaction R04726.
(22) 3-Oxotetradecanoyl-[acp] <=> (3R)-3-Hydroxytetradecanoyl-[acyl-carrier protein]. Reaction R04566.
(23) (3R)-3-Hydroxytetradecanoyl-[acyl-carrier protein] <=> trans-Tetradec-2-enoyl-[acp]. Reaction R04568.
(24) trans-Tetradec-2-enoyl-[acp] <=> Tetradecanoyl-[acp]. Tetradecanoyl-[acp] + NAD+ <=> trans-Tetradec-2-enoyl-[acp] + NADH + H+ (R04966, EC 1.3.1.9). Catalysed by enoyl-[acyl-carrier protein] reductase I: LVISKB_1046; enoyl-[acyl-carrier protein] reductase / trans-2-enoyl-CoA reductase (NAD+): LVISKB_0252. Alternatively: Tetradecanoyl-[acp] + NADP+ <=> trans-Tetradec-2-enoyl-[acp] + NADPH + H+ (R04967, EC 1.3.1.10). Catalysed by enoyl-[acyl-carrier protein] reductase I: LVISKB_1046.
(25) Tetradecanoyl-[acp] + Malonyl-[acyl-carrier protein] <=> 3-Oxohexadecanoyl-[acp]. Reaction R04968.
(26) 3-Oxohexadecanoyl-[acp] <=> (3R)-3-Hydroxypalmitoyl-[acyl-carrier protein]. Reaction R04543.
(27) (3R)-3-Hydroxypalmitoyl-[acyl-carrier protein] <=> trans-Hexadec-2-enoyl-[acp]. Reaction R04544.
(28) trans-Hexadec-2-enoyl-[acp] <=> Hexadecanoyl-[acp]. Hexadecanoyl-[acp] + NAD+ <=> trans-Hexadec-2-enoyl-[acp] + NADH + H+ (R04969, EC 1.3.1.9). Catalysed by enoyl-[acyl-carrier protein] reductase I: LVISKB_1046; enoyl-[acyl-carrier protein] reductase / trans-2-enoyl-CoA reductase (NAD+): LVISKB_0252. Alternatively: Hexadecanoyl-[acp] + NADP+ <=> trans-Hexadec-2-enoyl-[acp] + NADPH + H+ (R04970, EC 1.3.1.10). Catalysed by enoyl-[acyl-carrier protein] reductase I: LVISKB_1046.

Pentose phosphate pathway (Pentose phosphate cycle) (module M00004, complete in this genome)
(1) beta-D-Glucose 6-phosphate <=> D-Glucono-1,5-lactone 6-phosphate. beta-D-Glucose 6-phosphate + NADP+ <=> D-Glucono-1,5-lactone 6-phosphate + NADPH + H+ (R02736, EC 1.1.1.363, 1.1.1.49). Catalysed by glucose-6-phosphate 1-dehydrogenase: LVISKB_0091. Alternatively: beta-D-Glucose 6-phosphate + NAD+ <=> D-Glucono-1,5-lactone 6-phosphate + NADH + H+ (R10907, EC 1.1.1.363). Catalysed by glucose-6-phosphate 1-dehydrogenase: LVISKB_0091.
(2) D-Glucono-1,5-lactone 6-phosphate <=> 6-Phospho-D-gluconate. D-Glucono-1,5-lactone 6-phosphate + H2O <=> 6-Phospho-D-gluconate (R02035, EC 3.1.1.31). Catalysed by 6-phosphogluconolactonase: LVISKB_1860.
(3) 6-Phospho-D-gluconate <=> D-Ribulose 5-phosphate. 6-Phospho-D-gluconate + NADP+ <=> D-Ribulose 5-phosphate + CO2 + NADPH + H+ (R01528, EC 1.1.1.44). Catalysed by 6-phosphogluconate dehydrogenase: LVISKB_0088, LVISKB_0143. Alternatively: 6-Phospho-D-gluconate + NAD+ <=> D-Ribulose 5-phosphate + CO2 + NADH + H+ (R10221, EC 1.1.1.343). Catalysed by 6-phosphogluconate dehydrogenase: LVISKB_0088, LVISKB_0143.
(4) D-Ribulose 5-phosphate <=> D-Xylulose 5-phosphate (R01529, EC 5.1.3.1). Catalysed by ribulose-phosphate 3-epimerase: LVISKB_1010.
(5) From the product of step 3: D-Ribulose 5-phosphate <=> D-Ribose 5-phosphate. D-Ribose 5-phosphate <=> D-Ribulose 5-phosphate (R01056, EC 5.3.1.6). Catalysed by ribose 5-phosphate isomerase A: LVISKB_0586.
(6) D-Ribose 5-phosphate + D-Xylulose 5-phosphate <=> Sedoheptulose 7-phosphate + D-Glyceraldehyde 3-phosphate. Sedoheptulose 7-phosphate + D-Glyceraldehyde 3-phosphate <=> D-Ribose 5-phosphate + D-Xylulose 5-phosphate (R01641, EC 2.2.1.1). Catalysed by transketolase: LVISKB_1367.
(7) Sedoheptulose 7-phosphate + D-Glyceraldehyde 3-phosphate <=> D-Erythrose 4-phosphate + D-Fructose 6-phosphate (R08575, EC 2.2.1.2). Catalysed by transaldolase: LVISKB_1216.
(8) D-Erythrose 4-phosphate + D-Xylulose 5-phosphate <=> D-Fructose 6-phosphate + D-Glyceraldehyde 3-phosphate. D-Fructose 6-phosphate + D-Glyceraldehyde 3-phosphate <=> D-Erythrose 4-phosphate + D-Xylulose 5-phosphate (R01067, EC 2.2.1.1). Catalysed by transketolase: LVISKB_1367.
(9) D-Fructose 6-phosphate <=> alpha-D-Glucose 6-phosphate. alpha-D-Glucose 6-phosphate <=> D-Fructose 6-phosphate (R13199, EC 5.3.1.9). Catalysed by glucose-6-phosphate isomerase: LVISKB_0754.
(10) alpha-D-Glucose 6-phosphate <=> beta-D-Glucose 6-phosphate (R02739, EC 5.3.1.9). Catalysed by glucose-6-phosphate isomerase: LVISKB_0754.

Glycolysis, core module involving three-carbon compounds (module M00002, complete in this genome)
(1) Glycerone phosphate <=> D-Glyceraldehyde 3-phosphate. D-Glyceraldehyde 3-phosphate <=> Glycerone phosphate (R01015, EC 5.3.1.1). Catalysed by triosephosphate isomerase (TIM): LVISKB_0673.
(2) D-Glyceraldehyde 3-phosphate <=> 3-Phospho-D-glyceroyl phosphate. D-Glyceraldehyde 3-phosphate + Orthophosphate + NAD+ <=> 3-Phospho-D-glyceroyl phosphate + NADH + H+ (R01061, EC 1.2.1.12). Catalysed by glyceraldehyde 3-phosphate dehydrogenase (phosphorylating): LVISKB_0671.
(3) 3-Phospho-D-glyceroyl phosphate <=> 3-Phospho-D-glycerate. ATP + 3-Phospho-D-glycerate <=> ADP + 3-Phospho-D-glyceroyl phosphate (R01512, EC 2.7.2.3). Catalysed by phosphoglycerate kinase: LVISKB_0672.
(4) 3-Phospho-D-glycerate <=> 2-Phospho-D-glycerate. 2-Phospho-D-glycerate <=> 3-Phospho-D-glycerate (R01518, EC 5.4.2.11). Catalysed by 2,3-bisphosphoglycerate-dependent phosphoglycerate mutase: LVISKB_0581, LVISKB_2027.
(5) 2-Phospho-D-glycerate <=> Phosphoenolpyruvate. 2-Phospho-D-glycerate <=> Phosphoenolpyruvate + H2O (R00658, EC 4.2.1.11). Catalysed by enolase 1/2/3: LVISKB_0674.
(6) Phosphoenolpyruvate <=> Pyruvate. ATP + Pyruvate <=> ADP + Phosphoenolpyruvate (R00200, EC 2.7.1.40). Catalysed by pyruvate kinase: LVISKB_1215.

Coenzyme A biosynthesis, pantothenate => CoA (module M00120, complete in this genome)
(1) Pantothenate <=> D-4'-Phosphopantothenate. Reaction R03018.
(2) D-4'-Phosphopantothenate <=> (R)-4'-Phosphopantothenoyl-L-cysteine. CTP + D-4'-Phosphopantothenate + L-Cysteine <=> CMP + Diphosphate + (R)-4'-Phosphopantothenoyl-L-cysteine (R04231, EC 6.3.2.5). Catalysed by phosphopantothenoylcysteine decarboxylase / phosphopantothenate---cysteine ligase: LVISKB_1003.
(3) (R)-4'-Phosphopantothenoyl-L-cysteine <=> Pantetheine 4'-phosphate. (R)-4'-Phosphopantothenoyl-L-cysteine <=> Pantetheine 4'-phosphate + CO2 (R03269, EC 4.1.1.36). Catalysed by phosphopantothenoylcysteine decarboxylase / phosphopantothenate---cysteine ligase: LVISKB_1003.
(4) Pantetheine 4'-phosphate <=> Dephospho-CoA. ATP + Pantetheine 4'-phosphate <=> Diphosphate + Dephospho-CoA (R03035, EC 2.7.7.3). Catalysed by pantetheine-phosphate adenylyltransferase: LVISKB_1344.
(5) Dephospho-CoA <=> CoA. Reaction R00130.

Pentose phosphate pathway, archaea, fructose-6P => ribose-5P (module M00580, complete in this genome)
(1) D-Fructose 6-phosphate <=> D-arabino-Hex-3-ulose 6-phosphate. D-arabino-Hex-3-ulose 6-phosphate <=> D-Fructose 6-phosphate (R05339, EC 5.3.1.27). Catalysed by 6-phospho-3-hexuloisomerase: LVISKB_0450.
(2) D-arabino-Hex-3-ulose 6-phosphate <=> D-Ribulose 5-phosphate. D-Ribulose 5-phosphate + Formaldehyde <=> D-arabino-Hex-3-ulose 6-phosphate (R05338, EC 4.1.2.43). Catalysed by 3-hexulose-6-phosphate synthase: LVISKB_0449.
(3) D-Ribulose 5-phosphate <=> D-Ribose 5-phosphate. Reaction R01056 (LVISKB_0586), as in step 5 of module M00004.

Adenine ribonucleotide biosynthesis, IMP => ADP,ATP (module M00049, complete in this genome)
(1) IMP <=> N6-(1,2-Dicarboxyethyl)-AMP. Reaction R01135.
(2) N6-(1,2-Dicarboxyethyl)-AMP <=> AMP. N6-(1,2-Dicarboxyethyl)-AMP <=> Fumarate + AMP (R01083, EC 4.3.2.2). Catalysed by adenylosuccinate lyase: LVISKB_0227.
(3) AMP <=> ADP. ATP + AMP <=> 2 ADP (R00127, EC 2.7.4.3). Catalysed by adenylate kinase: LVISKB_1609.
(4) ADP <=> ATP. Reaction R00331.

UDP-Glc biosynthesis, Glc => UDP-Glc (module M00549, complete in this genome)
(1) alpha-D-Glucose <=> alpha-D-Glucose 6-phosphate. ATP + alpha-D-Glucose <=> ADP + alpha-D-Glucose 6-phosphate (R01786, EC 2.7.1.2). Catalysed by glucokinase: LVISKB_0974.
(2) alpha-D-Glucose 6-phosphate <=> D-Glucose 1-phosphate. D-Glucose 1-phosphate <=> alpha-D-Glucose 6-phosphate (R00959, EC 5.4.2.2). Catalysed by phosphoglucomutase: LVISKB_1891.
(3) D-Glucose 1-phosphate <=> UDP-glucose. Reaction R00289.

Galactose degradation, Leloir pathway, galactose => alpha-D-glucose-1P (module M00632, complete in this genome)
(1) D-Galactose <=> alpha-D-Galactose (R10619, EC 5.1.3.3). Catalysed by aldose 1-epimerase: LVISKB_0373, LVISKB_1892.
(2) alpha-D-Galactose <=> alpha-D-Galactose 1-phosphate. ATP + alpha-D-Galactose <=> ADP + alpha-D-Galactose 1-phosphate (R01092, EC 2.7.1.6). Catalysed by galactokinase: LVISKB_1888.
(3) alpha-D-Galactose 1-phosphate + UDP-glucose <=> UDP-alpha-D-galactose + D-Glucose 1-phosphate. Reaction R00955.
(4) UDP-alpha-D-galactose <=> UDP-glucose. Reaction R00291.

Semi-phosphorylative Entner-Doudoroff pathway, gluconate => glycerate-3P (module M00308, partly present)
(1) D-Gluconic acid <=> 2-Dehydro-3-deoxy-D-gluconate. Reaction R01538.
(2) 2-Dehydro-3-deoxy-D-gluconate <=> 2-Dehydro-3-deoxy-6-phospho-D-gluconate. ATP + 2-Dehydro-3-deoxy-D-gluconate <=> ADP + 2-Dehydro-3-deoxy-6-phospho-D-gluconate (R01541, EC 2.7.1.45). Catalysed by 2-dehydro-3-deoxygluconokinase: LVISKB_0126, LVISKB_0336, LVISKB_0448.
(3) 2-Dehydro-3-deoxy-6-phospho-D-gluconate <=> D-Glyceraldehyde 3-phosphate + Pyruvate (R05605, EC 4.1.2.14). Catalysed by 2-dehydro-3-deoxyphosphogluconate aldolase / (4S)-4-hydroxy-2-oxoglutarate aldolase: LVISKB_0337.
(4) D-Glyceraldehyde 3-phosphate <=> 3-Phospho-D-glyceroyl phosphate. Reaction R01061 (LVISKB_0671), as in step 2 of module M00002.
(5) 3-Phospho-D-glyceroyl phosphate <=> 3-Phospho-D-glycerate. Reaction R01512 (LVISKB_0672), as in step 3 of module M00002.

Further reactions
  3-Oxohexanoyl-CoA <=> Butanoyl-CoA + Acetyl-CoA. Acetyl-CoA + Butanoyl-CoA <=> CoA + 3-Oxohexanoyl-CoA (R01177, EC 2.3.1.9). Catalysed by acetyl-CoA C-acetyltransferase: LVISKB_2289.
  Acetoacetyl-CoA <=> Acetyl-CoA. 2 Acetyl-CoA <=> CoA + Acetoacetyl-CoA (R00238, EC 2.3.1.9). Catalysed by acetyl-CoA C-acetyltransferase: LVISKB_2289.
  Acetyl-CoA <=> Malonyl-CoA. ATP + Acetyl-CoA + HCO3- <=> ADP + Orthophosphate + Malonyl-CoA (R00742, EC 6.4.1.2). Catalysed by acetyl-CoA carboxylase, biotin carboxylase subunit: LVISKB_1043; acetyl-CoA carboxylase carboxyl transferase subunit alpha: LVISKB_1045; acetyl-CoA carboxylase biotin carboxyl carrier protein: LVISKB_1041.
  Malonyl-CoA + Acyl-carrier protein <=> Malonyl-[acyl-carrier protein]. Malonyl-CoA + Acyl-carrier protein <=> CoA + Malonyl-[acyl-carrier protein] (R01626, EC 2.3.1.39). Catalysed by [acyl-carrier-protein] S-malonyltransferase: LVISKB_1038.
  Acetaldehyde <=> Acetyl-CoA. Acetaldehyde + CoA + NAD+ <=> Acetyl-CoA + NADH + H+ (R00228, EC 1.2.1.10). Catalysed by acetaldehyde dehydrogenase / alcohol dehydrogenase: LVISKB_0118.
  Dihydropteroate <=> Dihydrofolate. ATP + Dihydropteroate + L-Glutamate <=> ADP + Orthophosphate + Dihydrofolate (R02237, EC 6.3.2.12, 6.3.2.17). Catalysed by dihydrofolate synthase / folylpolyglutamate synthase: LVISKB_0817.
  Dihydrofolate <=> Tetrahydrofolate. Tetrahydrofolate + NAD+ <=> Dihydrofolate + NADH + H+ (R00936, EC 1.5.1.3). Catalysed by dihydrofolate reductase: LVISKB_1194.
  Dihydrofolate <=> Tetrahydrofolate. Tetrahydrofolate + NADP+ <=> Dihydrofolate + NADPH + H+ (R00939, EC 1.5.1.3). Catalysed by dihydrofolate reductase: LVISKB_1194.
  5'-Methylthioadenosine <=> 5-Methylthio-D-ribose. 5'-Methylthioadenosine + H2O <=> Adenine + 5-Methylthio-D-ribose (R01401, EC 3.2.2.9). Catalysed by adenosylhomocysteine nucleosidase: LVISKB_1385.
  Aminoimidazole ribotide <=> 5-Carboxyamino-1-(5-phospho-D-ribosyl)imidazole. ATP + Aminoimidazole ribotide + HCO3- <=> ADP + Orthophosphate + 5-Carboxyamino-1-(5-phospho-D-ribosyl)imidazole (R07404, EC 6.3.4.18). Catalysed by 5-(carboxyamino)imidazole ribonucleotide synthase: LVISKB_1560.
  1-(5'-Phosphoribosyl)-5-amino-4-(N-succinocarboxamide)-imidazole <=> 1-(5'-Phosphoribosyl)-5-amino-4-imidazolecarboxamide. 1-(5'-Phosphoribosyl)-5-amino-4-(N-succinocarboxamide)-imidazole <=> Fumarate + 1-(5'-Phosphoribosyl)-5-amino-4-imidazolecarboxamide (R04559, EC 4.3.2.2). Catalysed by adenylosuccinate lyase: LVISKB_0227.
  Acetoacetyl-CoA + Acetyl-CoA <=> (S)-3-Hydroxy-3-methylglutaryl-CoA. (S)-3-Hydroxy-3-methylglutaryl-CoA + CoA <=> Acetyl-CoA + H2O + Acetoacetyl-CoA (R01978, EC 2.3.3.10). Catalysed by hydroxymethylglutaryl-CoA synthase: LVISKB_1307.
  Pyruvate <=> (S)-2-Acetolactate. (S)-2-Acetolactate + CO2 <=> 2 Pyruvate (R00226, EC 2.2.1.6). Catalysed by acetolactate synthase I/II/III large subunit: LVISKB_0496.
  2-Oxobutanoate <=> (S)-2-Aceto-2-hydroxybutanoate. Pyruvate + 2-Oxobutanoate <=> (S)-2-Aceto-2-hydroxybutanoate + CO2 (R08648, EC 2.2.1.6). Catalysed by acetolactate synthase I/II/III large subunit: LVISKB_0496.
  2-Succinylbenzoate <=> 2-Succinylbenzoyl-CoA. ATP + 2-Succinylbenzoate + CoA <=> AMP + Diphosphate + 2-Succinylbenzoyl-CoA (R04030, EC 6.2.1.26). Catalysed by o-succinylbenzoate---CoA ligase: LVISKB_0064.
  1,4-Dihydroxy-2-naphthoyl-CoA <=> 1,4-Dihydroxy-2-naphthoate. 1,4-Dihydroxy-2-naphthoyl-CoA + H2O <=> 1,4-Dihydroxy-2-naphthoate + CoA (R07262, EC 3.1.2.28). Catalysed by 1,4-dihydroxy-2-naphthoyl-CoA hydrolase: LVISKB_0062.
  L-Glutamate <=> L-Glutamyl-tRNA(Glu). tRNA(Glu) + L-Glutamate + ATP <=> L-Glutamyl-tRNA(Glu) + Diphosphate + AMP (R05578, EC 6.1.1.24). Catalysed by nondiscriminating glutamyl-tRNA synthetase: LVISKB_0075, LVISKB_0592.
  Glycine <=> Ammonia. Glycine + Tetrahydrofolate + NAD+ <=> 5,10-Methylenetetrahydrofolate + Ammonia + CO2 + NADH + H+ (R01221, EC 1.4.1.27). Catalysed by dihydrolipoyl dehydrogenase: LVISKB_1352.
  Enoylglutaryl-[acp] methyl ester <=> Glutaryl-[acp] methyl ester. Enoylglutaryl-[acp] methyl ester + NADPH + H+ <=> Glutaryl-[acp] methyl ester + NADP+ (R10118, EC 1.3.1.10). Catalysed by enoyl-[acyl-carrier protein] reductase I: LVISKB_1046.
  Enoylpimeloyl-[acp] methyl ester <=> Pimeloyl-[acyl-carrier protein] methyl ester. Enoylpimeloyl-[acp] methyl ester + NADPH + H+ <=> Pimeloyl-[acyl-carrier protein] methyl ester + NADP+ (R10122, EC 1.3.1.10). Catalysed by enoyl-[acyl-carrier protein] reductase I: LVISKB_1046.
  GTP <=> 2,5-Diamino-6-(5-phospho-D-ribosylamino)pyrimidin-4(3H)-one. GTP + 4 H2O <=> Formate + 2,5-Diamino-6-(5-phospho-D-ribosylamino)pyrimidin-4(3H)-one + 2 Orthophosphate (R00425, EC 3.5.4.25). Catalysed by 3,4-dihydroxy 2-butanone 4-phosphate synthase / GTP cyclohydrolase II: LVISKB_1592.
  D-Ribulose 5-phosphate <=> L-3,4-Dihydroxybutan-2-one 4-phosphate. D-Ribulose 5-phosphate <=> L-3,4-Dihydroxybutan-2-one 4-phosphate + Formate (R07281, EC 4.1.99.12). Catalysed by 3,4-dihydroxy 2-butanone 4-phosphate synthase / GTP cyclohydrolase II: LVISKB_1592.
  Riboflavin <=> FMN. ATP + Riboflavin <=> ADP + FMN (R00549, EC 2.7.1.26). Catalysed by riboflavin kinase / FMN adenylyltransferase: LVISKB_1273.
  FMN <=> FAD. ATP + FMN <=> Diphosphate + FAD (R00161, EC 2.7.7.2). Catalysed by riboflavin kinase / FMN adenylyltransferase: LVISKB_1273.
  Adenylyl-[sulfur-carrier protein] <=> Thiocarboxy-[sulfur-carrier protein]. [Enzyme]-S-sulfanylcysteine + Adenylyl-[sulfur-carrier protein] + Reduced acceptor <=> AMP + Thiocarboxy-[sulfur-carrier protein] + [Enzyme]-cysteine + Acceptor (R07461, EC 2.8.1.4). Catalysed by tRNA uracil 4-sulfurtransferase: LVISKB_0814.
  Demethylmenaquinol <=> Menaquinol. Demethylmenaquinol + S-Adenosyl-L-methionine <=> Menaquinol + S-Adenosyl-L-homocysteine (R09736, EC 2.1.1.163). Catalysed by demethylmenaquinone methyltransferase / 2-methoxy-6-polyprenyl-1,4-benzoquinol methylase: LVISKB_1905.
  2-Methoxy-6-all-trans-polyprenyl-1,4-benzoquinol <=> 5-Methoxy-2-methyl-3-(all-trans-polyprenyl)benzene-1,4-diol. S-Adenosyl-L-methionine + 2-Methoxy-6-all-trans-polyprenyl-1,4-benzoquinol <=> S-Adenosyl-L-homocysteine + 5-Methoxy-2-methyl-3-(all-trans-polyprenyl)benzene-1,4-diol (R09737, EC 2.1.1.201). Catalysed by demethylmenaquinone methyltransferase / 2-methoxy-6-polyprenyl-1,4-benzoquinol methylase: LVISKB_1905.
  N-Succinyl-LL-2,6-diaminoheptanedioate <=> LL-2,6-Diaminoheptanedioate. N-Succinyl-LL-2,6-diaminoheptanedioate + H2O <=> Succinate + LL-2,6-Diaminoheptanedioate (R02734, EC 3.5.1.18). Catalysed by succinyl-diaminopimelate desuccinylase: LVISKB_2345.
  L-Cystathionine <=> L-Homocysteine. L-Cystathionine + H2O <=> L-Homocysteine + Ammonia + Pyruvate (R01286, EC 4.4.1.13). Catalysed by cysteine-S-conjugate beta-lyase: LVISKB_0305.
  4-Methylbenzyl alcohol <=> p-Tolualdehyde. 4-Methylbenzyl alcohol + NAD+ <=> p-Tolualdehyde + NADH + H+ (R05282, EC 1.1.1.90). Catalysed by aryl-alcohol dehydrogenase: LVISKB_1060.
  2-Methylbenzyl alcohol <=> 2-Methylbenzaldehyde. 2-Methylbenzyl alcohol + NAD+ <=> 2-Methylbenzaldehyde + NADH + H+ (R05348, EC 1.1.1.90). Catalysed by aryl-alcohol dehydrogenase: LVISKB_1060.
  3-Methylbenzyl alcohol <=> 3-Methylbenzaldehyde. 3-Methylbenzyl alcohol + NAD+ <=> 3-Methylbenzaldehyde + NADH + H+ (R05347, EC 1.1.1.90). Catalysed by aryl-alcohol dehydrogenase: LVISKB_1060.
  Deamino-NAD+ <=> NAD+. ATP + Deamino-NAD+ + Ammonia <=> AMP + Diphosphate + NAD+ (R00189, EC 6.3.1.5). Catalysed by NAD+ synthase: LVISKB_0553.
  Enzyme N6-(dihydrolipoyl)lysine <=> Enzyme N6-(lipoyl)lysine. Enzyme N6-(dihydrolipoyl)lysine + NAD+ <=> Enzyme N6-(lipoyl)lysine + NADH + H+ (R07618, EC 1.8.1.4). Catalysed by dihydrolipoyl dehydrogenase: LVISKB_1352.
  4-(Cytidine 5'-diphospho)-2-C-methyl-D-erythritol <=> 2-Phospho-4-(cytidine 5'-diphospho)-2-C-methyl-D-erythritol. 4-(Cytidine 5'-diphospho)-2-C-methyl-D-erythritol + ATP <=> 2-Phospho-4-(cytidine 5'-diphospho)-2-C-methyl-D-erythritol + ADP (R05634, EC 2.7.1.148). Catalysed by 4-diphosphocytidyl-2-C-methyl-D-erythritol kinase: LVISKB_0466.
  Acetyl phosphate <=> Acetyl-CoA. Acetyl-CoA + Orthophosphate <=> CoA + Acetyl phosphate (R00230, EC 2.3.1.8). Catalysed by phosphate acetyltransferase: LVISKB_0685.
  (R)-5-Phosphomevalonate <=> (R)-5-Diphosphomevalonate. ATP + (R)-5-Phosphomevalonate <=> ADP + (R)-5-Diphosphomevalonate (R03245, EC 2.7.4.2). Catalysed by phosphomevalonate kinase: LVISKB_1118.
  Adenosine <=> Inosine. Adenosine + H2O <=> Inosine + Ammonia (R01560, EC 3.5.4.4). Catalysed by adenosine deaminase: LVISKB_0284.
  Thiamine <=> Thiamin diphosphate. ATP + Thiamine <=> AMP + Thiamin diphosphate (R00619, EC 2.7.6.2). Catalysed by thiamine pyrophosphokinase: LVISKB_1011.
  S-Adenosyl-L-homocysteine <=> S-Ribosyl-L-homocysteine. S-Adenosyl-L-homocysteine + H2O <=> S-Ribosyl-L-homocysteine + Adenine (R00194, EC 3.2.2.9). Catalysed by adenosylhomocysteine nucleosidase: LVISKB_1385.
  UDP-N-acetyl-alpha-D-glucosamine <=> UDP-N-acetyl-3-(1-carboxyvinyl)-D-glucosamine. Phosphoenolpyruvate + UDP-N-acetyl-alpha-D-glucosamine <=> UDP-N-acetyl-3-(1-carboxyvinyl)-D-glucosamine + Orthophosphate (R00660, EC 2.5.1.7). Catalysed by UDP-N-acetylglucosamine 1-carboxyvinyltransferase: LVISKB_0790.
  Ammonia <=> L-Glutamine. ATP + L-Glutamate + Ammonia <=> ADP + Orthophosphate + L-Glutamine (R00253, EC 6.3.1.2). Catalysed by glutamine synthetase: LVISKB_0980.
  L-Xylulose 5-phosphate <=> L-Ribulose 5-phosphate. L-Ribulose 5-phosphate <=> L-Xylulose 5-phosphate (R03244, EC 5.1.3.22). Catalysed by L-ribulose-5-phosphate 3-epimerase: LVISKB_2269.
  L-Ribulose 5-phosphate <=> D-Xylulose 5-phosphate (R05850, EC 5.1.3.4). Catalysed by L-ribulose-5-phosphate 4-epimerase: LVISKB_1673.
  IMP <=> Xanthosine 5'-phosphate. IMP + NAD+ + H2O <=> Xanthosine 5'-phosphate + NADH + H+ (R01130, EC 1.1.1.205). Catalysed by IMP dehydrogenase: LVISKB_2043.
  1D-myo-Inositol 3-phosphate <=> myo-Inositol. 1D-myo-Inositol 3-phosphate + H2O <=> myo-Inositol + Orthophosphate (R01187, EC 3.1.3.25). Catalysed by myo-inositol-1(or 4)-monophosphatase: LVISKB_1349.
  Dihydrolipoylprotein <=> Lipoylprotein. Dihydrolipoylprotein + NAD+ <=> Lipoylprotein + NADH + H+ (R03815, EC 1.8.1.4). Catalysed by dihydrolipoyl dehydrogenase: LVISKB_1352.
  dTDP-4-oxo-6-deoxy-D-glucose <=> dTDP-4-dehydro-beta-L-rhamnose (R06514, EC 5.1.3.13). Catalysed by dTDP-4-dehydrorhamnose 3,5-epimerase: LVISKB_1574.
  Benzyl alcohol <=> Benzaldehyde. Benzyl alcohol + NAD+ <=> Benzaldehyde + NADH + H+ (R01763, EC 1.1.1.90). Catalysed by aryl-alcohol dehydrogenase: LVISKB_1060.
  Dihydrolipoylprotein <=> Enzyme N6-(dihydrolipoyl)lysine. Dihydrolipoylprotein + Lipoyl-carrier protein E2 <=> Glycine cleavage system H + Enzyme N6-(dihydrolipoyl)lysine (R12432, EC 2.3.1.204). Catalysed by lipoyl-[GcvH]:protein N-lipoyltransferase: LVISKB_0489.
  D-Glucose 1-phosphate <=> D-Glucose 6-phosphate (R08639, EC 5.4.2.2). Catalysed by phosphoglucomutase: LVISKB_1891.
